# Sphingolipid metabolism - Bacillus velezensis UCMB5033
KEGG pathway bama00600
Organism: Bacillus velezensis UCMB5033 (Prokaryotes > Bacteria > Bacilli > Bacillus)
Genes are placed on KEGG's reference pathway by orthology. The organism may not use every step.
Class: Metabolism > Lipid metabolism

[Reactions]
Digalactosylceramide => Galactosylceramide. Digalactosylceramide + H2O <=> Galactosylceramide + D-Galactose (R04019, EC 3.2.1.22). Catalysed by alpha-galactosidase: melA (RBAU_2860).
Glucosylceramide => N-Acylsphingosine. Glucosylceramide + H2O <=> D-Glucose + N-Acylsphingosine (R01498, EC 3.2.1.45). Catalysed by glucosylceramidase: RBAU_1905.
alpha-D-Galactosyl-(1->4)-beta-D-galactosyl-(1->4)-beta-D-glucosyl-(1<->1)-ceramide => Lactosylceramide. alpha-D-Galactosyl-(1->4)-beta-D-galactosyl-(1->4)-beta-D-glucosyl-(1<->1)-ceramide + H2O <=> D-Galactose + Lactosylceramide (R03618, EC 3.2.1.22). Catalysed by alpha-galactosidase: melA.
D-Glucosylsphingosine => Sphingosine. D-Glucosylsphingosine + H2O <=> D-Glucose + Sphingosine (R13178, EC 3.2.1.45). Catalysed by glucosylceramidase: RBAU_1905.
